One subsystem of Path2Models BMID000000140725, a genome-scale metabolic model of Rickettsia typhi (strain ATCC VR-144 / Wilmington): 9 reactions and 5 genes.
The model assigns no subsystems; reactions are grouped by the KEGG pathway of their KEGG reaction, so a group may be only a fragment of its pathway. Arrows are two-way because the pipeline did not curate directions.

reaction | equation | compartment | EC | gene rule | PMID
5,10-methylenetetrahydrofolate,NADPH:dUMP C-methyltransferase | H(+) + (6R)-5,10-methylenetetrahydrofolate + dUMP + NADPH <-> dTMP + NADP(+) + (6S)-5,6,7,8-tetrahydrofolate | intracellular | 2.1.1.148 | RT0292 | -
5,10-methylenetetrahydrofolate:NADP+ oxidoreductase | (6R)-5,10-methylenetetrahydrofolate + NADP(+) <-> (6R)-5,10-methenyltetrahydrofolate + NADPH | intracellular | 1.5.1.5 | RT0501 | -
5,10-Methenyltetrahydrofolate 5-hydrolase (decyclizing) | H2O + (6R)-5,10-methenyltetrahydrofolate <-> H(+) + 10-formyltetrahydrofolate(2-) | intracellular | 3.5.4.9, 6.3.4.3 | RT0501 | -
10-Formyltetrahydrofolate:L-methionyl-tRNA N-formyltransferase | (6S)-5,6,7,8-tetrahydrofolate + N-formylmethionyl-tRNA(fMet) <-> 10-formyltetrahydrofolate(2-) + Met-tRNA(Met) | intracellular | 2.1.2.9 | RT0198 | -
5-Formyltetrahydrofolate cyclo-ligase (ADP-forming) | H(+) + ATP + 5-Formyltetrahydrofolate <-> H(+) + (6R)-5,10-methenyltetrahydrofolate + ADP + phosphate | intracellular | 6.3.3.2 | RT0448 | -
5,10-methylenetetrahydrofolate:NAD+ oxidoreductase | (6R)-5,10-methylenetetrahydrofolate + NAD(+) <-> NADH(2-) + (6R)-5,10-methenyltetrahydrofolate | intracellular | 1.5.1.15, 1.5.1.5 | RT0501 | -
5,10-Methylenetetrahydrofolate:glycine hydroxymethyltransferase | (6R)-5,10-methylenetetrahydrofolate + H2O + glycine <-> L-serine + (6S)-5,6,7,8-tetrahydrofolate | intracellular | 2.1.2.1 | RT0728 | -
5,10-Methylenetetrahydrofolate:D-alanine 2-hydroxymethyltransferase | D-alanine zwitterion + (6R)-5,10-methylenetetrahydrofolate + H2O <-> 2-methylserine zwitterion + (6S)-5,6,7,8-tetrahydrofolate | intracellular | 2.1.2.7 | RT0728 | -
S-aminomethyldihydrolipoylprotein:(6S)-tetrahydrofolate aminomethyltransferase (ammonia-forming) | NH4(+) + dihydrolipoylprotein + (6R)-5,10-methylenetetrahydrofolate <-> (6S)-5,6,7,8-tetrahydrofolate + S(8)-aminomethyldihydrolipoylprotein | intracellular | 2.1.2.10 | RT0728 | -

Subsystem: One carbon pool by folate